1285.5 (emmamglass/ProbioticsAndWomensHealth): Arginine and proline metabolism
Organism: Staphylococcus intermedius
32 reactions and 37 genes.
The model file names no subsystems; reactions are grouped by the subsystem or pathway that their identifiers have in BiGG, VMH, KEGG or MetaCyc, so a group may be only a fragment of its pathway.
Identifiers like vei:Veis_0353 are KEGG genes, often of other species, which seem to stand in for this genome's matching genes.

reaction | equation | compartment | EC | gene rule | PMID
4-Guanidinobutanamide amidohydrolase | 4-Guanidinobutanamide + H2O => 4-Guanidinobutanoate + NH3 | cytosol | 3.5.1.4 | vei:Veis_0353 or lagg:B0E33_10030 | -
L-Arginine,NADPH:oxygen oxidoreductase (nitric-oxide-forming) | 2 L-Arginine + 3 NADPH + 4 O2 + H+ => 2 Citrulline + 2 NO + 4 H2O + 3 NADP | cytosol | 1.14.13.39 | toq:HCG51_05865 | -
N-(omega)-Hydroxyarginine,NADPH:oxygen oxidoreductase(nitric-oxide-forming) | 2 N-(omega)-Hydroxyarginine + NADPH + 2 O2 <=> 2 H2O + NADP + H+ + 2 Citrulline + 2 NO | cytosol | 1.14.13.165, 1.14.13.39 | toq:HCG51_05865 | -
N-acetyl-L-citrulline amidohydrolase | N-Acetyl-L-citrulline + H2O <=> Acetate + Citrulline | cytosol | 3.5.1.16 | psim:KR76_22665 or kfl:Kfla_2769 | -
2-N-acetyl-L-ornithine amidohydrolase | N-Acetylornithine + H2O <=> Acetate + Ornithine | cytosol | 3.5.1.14, 3.5.1.16 | psim:KR76_22665 or kfl:Kfla_2769 | -
L-Ornithine Ammonia-Lyase (Cyclizing; L-Proline-Forming) | Ornithine => L-Proline + NH3 | cytosol | 4.3.1.12 | bko:CKF48_11570 or car:cauri_1343 | -
1-pyrroline-5-carboxylate reductase | NADP + L-Proline <=> NADPH + 2 H+ + 1-Pyrroline-5-carboxylate | cytosol | 1.5.1.2 | sdp:NCTC12225_01509 or fpla:A4U99_07255 | -
1-pyrroline-5-carboxylate reductase | NAD + L-Proline <=> NADH + 2 H+ + 1-Pyrroline-5-carboxylate | cytosol | 1.5.1.2 | sdp:NCTC12225_01509 or fpla:A4U99_07255 | -
Carbamoyl-phosphate:L-ornithine carbamoyltransferase | Ornithine + Carbamoylphosphate => Phosphate + H+ + Citrulline | cytosol | 2.1.3.3 | sscz:RN70_00860 or ssd:SPSINT_2228 or csci:HDCHBGLK_00892 | -
L-Ornithine:2-oxo-acid aminotransferase | 2-Oxoglutarate + Ornithine <=> L-Glutamate + L-Glutamate5-semialdehyde | cytosol | 2.6.1.13 | sdp:NCTC12225_02108 | -
L-Glutamate 5-semialdehyde:NAD+ oxidoreductase | L-Glutamate5-semialdehyde + H2O + NAD <=> NADH + L-Glutamate + 2 H+ | cytosol | 1.2.1.88, 1.5.1.12 | sdt:SPSE_1879 or slw:BRW62_04035 | -
Amino-Acid N-Acetyltransferase | Acetyl-CoA + L-Glutamate => N-Acetyl-L-glutamate + CoA + H+ | cytosol | 2.3.1.1 | acp:A2cp1_1084 or vhr:AL538_02755 | -
L-erythro-4-Hydroxyglutamate:2-oxoglutarate aminotransferase | (2S,4R)-2-amino-4-hydroxypentanedioate + 2-Oxoglutarate <=> (2R)-2-hydroxy-4-oxopentanedioate + L-Glutamate | cytosol | 2.6.1.1, 2.6.1.23 | got:AXE85_04365 | -
ARGINASE-RXN | H2O + L-Arginine <=> Ornithine + Urea | cytosol | 3.5.3.1 | ssd:SPSINT_1826 | -
Urea:carbon-dioxide ligase (ADP-forming) | Urea + ATP + H2CO3 <=> ADP + Phosphate + H+ + Allophanate | cytosol | 6.3.4.6 | axn:AX27061_0216 | -
Urea-1-carboxylate amidohydrolase | Allophanate + H2O + 3 H+ => 2 CO2 + 2 NH3 | cytosol | 3.5.1.54 | acb:A1S_1269 or rle:pRL100433 or psb:Psyr_2720 or ndp:E2C04_14660 | -
L-Arginine,Nadph:Oxygen Oxidoreductase (N-(Omega)-Hydroxyarginine-Forming) | NADPH + O2 + L-Arginine + H+ => H2O + NADP + N-(omega)-Hydroxyarginine | cytosol | 1.14.13.39 | toq:HCG51_05865 | -
ARGDC | L-Arginine + H+ <=> Agmatine + CO2 | cytosol | 4.1.1.19 | spor:SporoP33_09465 | -
Agmatinase | H2O + Agmatine => Putrescine + Urea | cytosol | 3.5.3.11 | sarl:SAP2_22110 | -
Acetyl-Coa:Putrescine N-Acetyltransferase | Acetyl-CoA + Putrescine => N-Acetylputrescine + CoA + H+ | cytosol | 2.3.1.57 | carc:NY10_2033 or wko:WKK_01060 | -
D-Aspartate:2-oxoglutarate aminotransferase | D-Aspartate + 4-Hydroxy-2-oxoglutarate <=> Oxaloacetate + 4-Hydroxy-L-glutamate | cytosol | 2.6.1.21 | ssd:SPSINT_1517 | -
L-erythro-4-Hydroxyglutamate:NAD+ oxidoreductase | 4-Hydroxy-L-glutamate + NADH + 2 H+ <=> L-4-Hydroxyglutamatesemialdehyde + H2O + NAD | cytosol | 1.5.1.12, 1.5.99.8 | sdt:SPSE_1879 or slw:BRW62_04035 | -
ARGININE-DEIMINASE-RXN | H2O + L-Arginine => NH3 + Citrulline | cytosol | 3.5.3.6 | sdp:NCTC12225_00058 | -
rxn05124 | gamma-L-Glutamylputrescine + H2O + O2 => gamma-glutamyl-gamma-butyraldehyde + NH3 + H2O2 | cytosol | 1.4.3.-, 1.4.3.M3 | bac:BamMC406_5161 | -
N4-Acetylaminobutanal:NAD+ oxidoreductase | N4-Acetylaminobutanal + H2O + NAD <=> 4-Acetamidobutanoate + NADH + 2 H+ | cytosol | 1.2.1.3 | ssd:SPSINT_1785 or ssd:SPSINT_1673 or sdp:NCTC12225_00457 | -
4-Aminobutyraldehyde:NAD+ oxidoreductase | 4-Aminobutanal + H2O + NADP <=> GABA + NADPH + 2 H+ | cytosol | 1.2.1.3 | ssd:SPSINT_1785 or ssd:SPSINT_1673 or sdp:NCTC12225_00457 | -
1-pyrroline dehydrogenase | H2O + NAD + 4-Aminobutanal <=> NADH + 2 H+ + GABA | cytosol | 1.2.1.-, 1.2.1.19, 1.2.1.3 | ssd:SPSINT_1785 or ssd:SPSINT_1673 or sdp:NCTC12225_00457 | -
Creatinine iminohydrolase | Creatinine + H2O + H+ <=> N-Methylhydantoin + NH3 | cytosol | 3.5.4.1, 3.5.4.21 | sfa:Sfla_2548 | -
HPROa | trans-4-Hydroxy-L-proline + NAD <=> 3-Hydroxy-L-1-pyrroline-5-carboxylate + NADH + 2 H+ | cytosol | 1.5.1.2 | sdp:NCTC12225_01509 or fpla:A4U99_07255 | -
L-hydroxyproline dehydrogenase (NADP) | NADP + trans-4-Hydroxy-L-proline <=> NADPH + 2 H+ + 3-Hydroxy-L-1-pyrroline-5-carboxylate | cytosol | 1.5.1.2 | sdp:NCTC12225_01509 or fpla:A4U99_07255 | -
Atp:L-Arginine Nomega-Phosphotransferase | ATP + L-Arginine <=> Phosphoarginine + ADP + H+ | cytosol | 2.7.3.3 | alp:LPB137_00180 | -
Creatinine amidohydrolase | Creatinine + H2O <=> Creatine | cytosol | 3.5.2.10 | crs:FQB35_12790 | -

Genes: bko:CKF48_11570, car:cauri_1343, vei:Veis_0353, lagg:B0E33_10030, sdt:SPSE_1879, slw:BRW62_04035, toq:HCG51_05865, spor:SporoP33_09465, acb:A1S_1269, rle:pRL100433, psb:Psyr_2720, ndp:E2C04_14660, ssd:SPSINT_1517, axn:AX27061_0216, sscz:RN70_00860, ssd:SPSINT_2228, csci:HDCHBGLK_00892, sdp:NCTC12225_00058, sarl:SAP2_22110, bac:BamMC406_5161, psim:KR76_22665, kfl:Kfla_2769, acp:A2cp1_1084, vhr:AL538_02755, ssd:SPSINT_1785, ssd:SPSINT_1673, sdp:NCTC12225_00457, sdp:NCTC12225_02108, sfa:Sfla_2548, ssd:SPSINT_1826, carc:NY10_2033, wko:WKK_01060, got:AXE85_04365, sdp:NCTC12225_01509, fpla:A4U99_07255, alp:LPB137_00180, crs:FQB35_12790